# Lysine degradation - Brucella abortus bv. 9 C68
KEGG pathway babu00310
Organism: Brucella abortus bv. 9 C68 (Prokaryotes > Bacteria > Alphaproteobacteria > Brucella)
The steps and any description are KEGG's general ones. This genome's genes are matched to them by orthology.
Class: Metabolism > Amino acid metabolism

[Reactions]
  5-Oxopentanoate <=> Glutarate. 5-Oxopentanoate + NAD+ + H2O <=> Glutarate + NADH + H+ (R02401, EC 1.2.1.20). Catalysed by succinate-semialdehyde dehydrogenase / glutarate-semialdehyde dehydrogenase: DK53_2781, DK53_2168, DK53_1595.
  (S)-2-Hydroxyglutarate => 2-Oxoglutarate. (S)-2-Hydroxyglutarate + Quinone <=> 2-Oxoglutarate + Hydroquinone (R12217, EC 1.1.5.13). Catalysed by (S)-2-hydroxyglutarate dehydrogenase: DK53_2235.
  Glutarate => Glutaryl-CoA. Glutarate + Succinyl-CoA <=> Glutaryl-CoA + Succinate (R13035, EC 2.8.3.-). Catalysed by glutaryl-CoA transferase: DK53_2921.
  Glutaryl-CoA => Crotonoyl-CoA. Glutaryl-CoA + Electron-transferring flavoprotein <=> Crotonoyl-CoA + Reduced electron-transferring flavoprotein + CO2 (R02488, EC 1.3.8.6). Catalysed by glutaryl-CoA dehydrogenase: DK53_1075.
  Crotonoyl-CoA => (S)-3-Hydroxybutanoyl-CoA. (S)-3-Hydroxybutanoyl-CoA <=> Crotonoyl-CoA + H2O (R03026, EC 4.2.1.17). Catalysed by enoyl-CoA hydratase: DK53_17, DK53_2156; 3-hydroxyacyl-CoA dehydrogenase / enoyl-CoA hydratase / 3-hydroxybutyryl-CoA epimerase: DK53_2434.
  (S)-3-Hydroxybutanoyl-CoA <=> Acetoacetyl-CoA. (S)-3-Hydroxybutanoyl-CoA + NAD+ <=> Acetoacetyl-CoA + NADH + H+ (R01975, EC 1.1.1.35). Catalysed by 3-hydroxyacyl-CoA dehydrogenase / enoyl-CoA hydratase / 3-hydroxybutyryl-CoA epimerase: DK53_2434.
  Acetoacetyl-CoA => Acetyl-CoA. 2 Acetyl-CoA <=> CoA + Acetoacetyl-CoA (R00238, EC 2.3.1.9). Catalysed by acetyl-CoA C-acetyltransferase: DK53_2752, phbA (DK53_1709), DK53_2433.
  D-Lysine <=> 6-Amino-2-oxohexanoate (R13034). Catalysed by D-lysine oxidase: DK53_2586.
  Delta1-Piperideine-2-carboxylate => L-Pipecolate. L-Pipecolate + NADP+ <=> Delta1-Piperideine-2-carboxylate + NADPH + H+ (R02203, EC 1.5.1.21). Catalysed by delta1-piperideine-2-carboxylate reductase: DK53_2907.
  L-Pipecolate => (S)-2,3,4,5-Tetrahydropyridine-2-carboxylate. (S)-2,3,4,5-Tetrahydropyridine-2-carboxylate <=> L-Pipecolate (R08414). Catalysed by L-pipecolate oxidase: DK53_2332.
  L-2-Aminoadipate 6-semialdehyde <=> L-2-Aminoadipate (R13037). Catalysed by L-aminoadipate-semialdehyde dehydrogenase: DK53_2329.
  2-Oxoadipate => (R)-2-Hydroxyglutarate. 2-Oxoadipate + Oxygen <=> (R)-2-Hydroxyglutarate + CO2 (R13011, EC 1.13.11.93). Catalysed by 2-oxoadipate dioxygenase/decarboxylase: DK53_2330.
  [Dihydrolipoyllysine-residue succinyltransferase] S-glutaryldihydrolipoyllysine => Glutaryl-CoA. Glutaryl-CoA + Enzyme N6-(dihydrolipoyl)lysine <=> CoA + [Dihydrolipoyllysine-residue succinyltransferase] S-glutaryldihydrolipoyllysine (R02571, EC 2.3.1.61). Catalysed by 2-oxoglutarate dehydrogenase E2 component (dihydrolipoamide succinyltransferase): sucB (DK53_1850).
  Enzyme N6-(dihydrolipoyl)lysine => Enzyme N6-(lipoyl)lysine. Enzyme N6-(dihydrolipoyl)lysine + NAD+ <=> Enzyme N6-(lipoyl)lysine + NADH + H+ (R07618, EC 1.8.1.4). Catalysed by dihydrolipoyl dehydrogenase: lpdA (DK53_1116), lpdA (DK53_1846), lpdA (DK53_2681).
  D-Lysine <=> 6-Amino-2-oxohexanoate. D-Lysine + 2-Oxo acid <=> 6-Amino-2-oxohexanoate + D-Amino acid (R02851, EC 2.6.1.21). Catalysed by D-alanine transaminase: DK53_2304.
  4-Trimethylammoniobutanal => 4-Trimethylammoniobutanoate. 4-Trimethylammoniobutanal + NAD+ + H2O <=> 4-Trimethylammoniobutanoate + NADH + H+ (R03283, EC 1.2.1.3). Catalysed by aldehyde dehydrogenase (NAD+): DK53_211, aldA (DK53_2546), DK53_2225.
